One subsystem of Mada106 (Talon-Jost/SynCom), a genome-scale metabolic model of an organism or community that the file does not name: 7 reactions and 1 gene.

1. Acetamide amidohydrolase, EC 3.5.1.4
   H2O + Acetamide → NH3 + Acetate  (cytosol)
   Genes: gnl_DSMZ_unitig_0_quiver_consensus_3075994_3074651

2. 2-phenylacetamide amidohydrolase, EC 3.5.1.4
   H2O + H+ + 2-Phenylacetamide → NH3 + PACT  (cytosol)
   Genes: gnl_DSMZ_unitig_0_quiver_consensus_3075994_3074651

3. Indole-3-acetamide amidohydrolase, EC 3.5.1.4
   H2O + Indole-3-acetamide → NH3 + Indoleacetate  (cytosol)
   Genes: gnl_DSMZ_unitig_0_quiver_consensus_3075994_3074651

4. 4-Guanidinobutanamide amidohydrolase, EC 3.5.1.4
   H2O + 4-Guanidinobutanamide → NH3 + 4-Guanidinobutanoate  (cytosol)
   Genes: gnl_DSMZ_unitig_0_quiver_consensus_3075994_3074651

5. AMID5, EC 3.5.1.4
   H2O + Acrylamide → NH3 + Acrylate  (cytosol)
   Genes: gnl_DSMZ_unitig_0_quiver_consensus_3075994_3074651

6. Acylamide aminohydrolase, EC 3.5.1.4
   H2O + Benzamide → NH3 + Benzoate  (cytosol)
   Genes: gnl_DSMZ_unitig_0_quiver_consensus_3075994_3074651

7. Monocarboxylic acid amide amidohydrolase, EC 3.5.1.4
   H2O + Monocarboxylic acid amide → NH3 + Carboxylic acid  (cytosol)
   Genes: gnl_DSMZ_unitig_0_quiver_consensus_3075994_3074651

Subsystem: indole-3-acetate biosynthesis III (bacteria)